Methionine and cysteine metabolism in Roseburia intestinalis
Subsystem of Roseburia intestinalis L1-82 (danielriosgarza/hungerGamesModel), a genome-scale metabolic model of Roseburia intestinalis. It holds 15 reactions and 13 genes.

- S-Adenosyl-L-homocysteine + H2O ⇌ Adenine + S-Ribosyl-L-homocysteine in the cytoplasm. S-adenosylhomocysteine nucleosidase reversible (EC 3.2.2.9), encoded by 536231.5.peg.1294.
- S-Ribosyl-L-homocysteine → 4,5-dihydroxy-2,3-pentanedione + L-homocysteine in the cytoplasm. S-ribosylhomocysteine cleavage enzyme (EC 4.4.1.21), encoded by 536231.5.peg.2515.
- O-Acetyl-L-homoserine + Reduced thioredoxin + thiosulfate(2-) ⇌ acetate + H+ + L-homocysteine + Sulfite + Oxidized thioredoxin in the cytoplasm. O-Acetyl-L-homoserine acetate-lyase, encoded by 536231.5.peg.165 or 536231.5.peg.1838 or 536231.5.peg.952.
- O-Acetyl-L-serine + Reduced thioredoxin + thiosulfate(2-) ⇌ acetate + L-cysteine + H+ + Sulfite + Oxidized thioredoxin in the cytoplasm. cysteine synthase (Thiosulfate), encoded by 536231.5.peg.1839.
- O-Acetyl-L-homoserine + L-cysteine → acetate + L-cystathionine + H+ in the cytoplasm. O-Acetyl-L-homoserine succinate-lyase (adding cysteine) (EC 2.5.1.48), encoded by 536231.5.peg.2530.
- L-cysteine + O-Succinyl-L-homoserine ⇌ L-cystathionine + H+ + Succinate in the cytoplasm. O-succinylhomoserine lyase reversible, encoded by 536231.5.peg.2530.
- H2O + O-Succinyl-L-homoserine ⇌ 2-Oxobutanoate + H+ + Ammonium + Succinate in the cytoplasm. O-succinylhomoserine lyase (elimination), reversible (EC 2.5.1.48, 4.2.99.9, 4.3.1), encoded by 536231.5.peg.2530.
- 5-Methyltetrahydrofolate + L-homocysteine → H+ + L-methionine + 5,6,7,8-Tetrahydrofolate in the cytoplasm. Methionine Synthase (EC 2.1.1.13), encoded by 536231.5.peg.625.
- ATP + H2O + L-methionine → S-Adenosyl-L-methionine + phosphate + Diphosphate in the cytoplasm. Methionine Adenosyltransferase (EC 2.5.1.6), encoded by 536231.5.peg.1018.
- O-Acetyl-L-homoserine + Hydrogen sulfide → acetate + H+ + L-homocysteine in the cytoplasm. O-acetylhomoserine (thiol)-lyase (EC 2.5.1.49), encoded by 536231.5.peg.165 or 536231.5.peg.1838 or 536231.5.peg.952.
- L-homoserine + Succinyl-CoA → CoA + O-Succinyl-L-homoserine in the cytoplasm. homoserine O-succinyltransferase (EC 2.3.1.46), encoded by 536231.5.peg.2275.
- Hydrogen sulfide + O-Succinyl-L-homoserine → H+ + L-homocysteine + Succinate in the cytoplasm. O-succinylhomoserine lyase (H2S), irreversible (EC 2.5.1.-, 2.5.1.48), encoded by 536231.5.peg.2530.
- Acetyl-CoA + L-serine → O-Acetyl-L-serine + CoA in the cytoplasm. Serine acetyltransferase (EC 2.3.1.30), encoded by 536231.5.peg.3078.
- O-Acetyl-L-serine + Hydrogen sulfide → acetate + L-cysteine + H+ in the cytoplasm. cysteine synthase (EC 2.5.1.47, 2.5.1.65), encoded by 536231.5.peg.1839.
- L-serine → Ammonium + pyruvate in the cytoplasm. L-Serine Ammonia-Lyase Ec:4.3.1.17, encoded by 536231.5.peg.1868 and 536231.5.peg.1869.